A KEGG organism pathway
Organism: Campylobacter fetus subsp. testudinum pet-3 (Prokaryotes > Bacteria > Campylobacterota > Campylobacter) (part 5 of 5)
Derived from the reference map by orthology, which does not show that the pathway is active here.

[Further reactions]
P1,P4-Bis(5'-adenosyl)tetraphosphate <=> ADP. ADP + ATP <=> Orthophosphate + P1,P4-Bis(5'-adenosyl)tetraphosphate (R00126, EC 2.7.7.53). Catalysed by ATP adenylyltransferase: CR44_03275.
3',5'-Cyclic AMP <=> AMP. 3',5'-Cyclic AMP + H2O <=> AMP (R00191, EC 3.1.4.17). Catalysed by 3',5'-cyclic-nucleotide phosphodiesterase: CR44_05465.
dATP <=> dADP. dATP + Pyruvate <=> dADP + Phosphoenolpyruvate (R01138, EC 2.7.1.40). Catalysed by pyruvate kinase: CR44_03220.
dADP <=> dAMP. ATP + dAMP <=> ADP + dADP (R01547, EC 2.7.4.3). Catalysed by adenylate kinase: CR44_05975.
dAMP <=> Deoxyadenosine. dAMP + H2O <=> Deoxyadenosine + Orthophosphate (R02088, EC 3.1.3.5). Catalysed by 5'/3'-nucleotidase: CR44_01670.
ATP <=> dATP. ATP + Formate <=> dATP + CO2 + H2O (R11634, EC 1.1.98.6). Catalysed by ribonucleoside-triphosphate reductase (formate): CR44_00100.
1-(5'-Phosphoribosyl)-5-amino-4-imidazolecarboxamide <=> 5-Amino-4-imidazolecarboxyamide. 1-(5'-Phosphoribosyl)-5-amino-4-imidazolecarboxamide + Diphosphate <=> 5-Amino-4-imidazolecarboxyamide + 5-Phospho-alpha-D-ribose 1-diphosphate (R04378, EC 2.4.2.7). Catalysed by adenine phosphoribosyltransferase: CR44_05830.
Dimethylallyl diphosphate <=> tRNA containing 6-isopentenyladenosine. Dimethylallyl diphosphate + tRNA adenine <=> Diphosphate + tRNA containing 6-isopentenyladenosine (R01122, EC 2.5.1.75). Catalysed by tRNA dimethylallyltransferase: CR44_01130.
D-Fructose 1-phosphate <=> Glycerone phosphate. D-Fructose 1-phosphate <=> Glycerone phosphate + D-Glyceraldehyde (R02568, EC 4.1.2.13). Catalysed by fructose-bisphosphate aldolase, class II: CR44_02640.
CTP <=> CMP. CTP + H2O <=> CMP + Diphosphate (R00515, EC 3.6.1.-). Catalysed by nucleoside triphosphate pyrophosphatase: CR44_05130.
CMP <=> Cytidine. CMP + H2O <=> Cytidine + Orthophosphate (R00511, EC 3.1.3.5). Catalysed by 5'/3'-nucleotidase: CR44_01670.
dCTP <=> dUTP. dCTP + H2O <=> dUTP + Ammonia (R02325, EC 3.5.4.13). Catalysed by dCTP deaminase: CR44_07735.
dUDP <=> dUMP. ATP + dUMP <=> ADP + dUDP (R02098, EC 2.7.4.9). Catalysed by dTMP kinase: CR44_04520.
dUTP <=> UTP. UTP + Formate <=> dUTP + CO2 + H2O (R11635, EC 1.1.98.6). Catalysed by ribonucleoside-triphosphate reductase (formate): CR44_00100.
CTP <=> dCTP. CTP + Formate <=> dCTP + CO2 + H2O (R11636, EC 1.1.98.6). Catalysed by ribonucleoside-triphosphate reductase (formate): CR44_00100.
L-Serine <=> 5,10-Methylenetetrahydromethanopterin. L-Serine + 5,6,7,8-Tetrahydromethanopterin <=> 5,10-Methylenetetrahydromethanopterin + Glycine + H2O (R09099, EC 2.1.2.1). Catalysed by glycine hydroxymethyltransferase: glyA.
Chitobiose <=> N-Acetyl-D-glucosamine. Chitobiose + H2O <=> 2 N-Acetyl-D-glucosamine (R00022, EC 3.2.1.52). Catalysed by beta-N-acetylhexosaminidase: CR44_03895.
Uroporphyrinogen I <=> Coproporphyrinogen I. Uroporphyrinogen I <=> Coproporphyrinogen I + 4 CO2 (R04972, EC 4.1.1.37). Catalysed by uroporphyrinogen decarboxylase: CR44_07195.
Hydroxyproline <=> L-1-Pyrroline-3-hydroxy-5-carboxylate. Hydroxyproline + NAD+ <=> L-1-Pyrroline-3-hydroxy-5-carboxylate + NADH + H+ (R03291, EC 1.5.1.2). Catalysed by pyrroline-5-carboxylate reductase: CR44_07750.
Hydroxyproline <=> L-1-Pyrroline-3-hydroxy-5-carboxylate. Hydroxyproline + NADP+ <=> L-1-Pyrroline-3-hydroxy-5-carboxylate + NADPH + H+ (R03293, EC 1.5.1.2). Catalysed by pyrroline-5-carboxylate reductase: CR44_07750.
alpha-D-Ribose 1-phosphate <=> D-Ribose 5-phosphate (R01057, EC 5.4.2.2). Catalysed by phosphomannomutase / phosphoglucomutase: CR44_00550.
UMP <=> UTP. UTP + H2O <=> UMP + Diphosphate (R00662, EC 3.6.1.-). Catalysed by nucleoside triphosphate pyrophosphatase: CR44_05130.
UMP <=> Uridine. UMP + H2O <=> Uridine + Orthophosphate (R00963, EC 3.1.3.5). Catalysed by 5'/3'-nucleotidase: CR44_01670.
UMP <=> Uracil. UMP + Diphosphate <=> Uracil + 5-Phospho-alpha-D-ribose 1-diphosphate (R00966, EC 2.4.2.9). Catalysed by uracil phosphoribosyltransferase: CR44_07690.
Thiamin diphosphate <=> Thiamin triphosphate. Thiamin diphosphate + ADP <=> Thiamin triphosphate + AMP (R11319, EC 2.7.4.3). Catalysed by adenylate kinase: CR44_05975.
2-Polyprenyl-6-methoxy-1,4-benzoquinone <=> 2-Polyprenyl-3-methyl-6-methoxy-1,4-benzoquinone. 2-Polyprenyl-6-methoxy-1,4-benzoquinone + S-Adenosyl-L-methionine <=> 2-Polyprenyl-3-methyl-6-methoxy-1,4-benzoquinone + S-Adenosyl-L-homocysteine (R08774). Catalysed by demethylmenaquinone methyltransferase / 2-methoxy-6-polyprenyl-1,4-benzoquinol methylase: CR44_01325.
meso-2,6-Diaminoheptanedioate <=> UDP-N-acetylmuramoyl-L-alanyl-gamma-D-glutamyl-meso-2,6-diaminopimelate. ATP + UDP-N-acetylmuramoyl-L-alanyl-D-glutamate + meso-2,6-Diaminoheptanedioate <=> ADP + Orthophosphate + UDP-N-acetylmuramoyl-L-alanyl-gamma-D-glutamyl-meso-2,6-diaminopimelate (R02788, EC 6.3.2.13). Catalysed by UDP-N-acetylmuramoyl-L-alanyl-D-glutamate--2,6-diaminopimelate ligase: CR44_00330.
UDP-N-acetylmuramoyl-L-alanyl-gamma-D-glutamyl-meso-2,6-diaminopimelate <=> UDP-N-acetylmuramoyl-L-alanyl-D-glutamyl-6-carboxy-L-lysyl-D-alanyl-D-alanine. ATP + UDP-N-acetylmuramoyl-L-alanyl-gamma-D-glutamyl-meso-2,6-diaminopimelate + D-Alanyl-D-alanine <=> ADP + Orthophosphate + UDP-N-acetylmuramoyl-L-alanyl-D-glutamyl-6-carboxy-L-lysyl-D-alanyl-D-alanine (R04617, EC 6.3.2.10). Catalysed by UDP-N-acetylmuramoyl-tripeptide--D-alanyl-D-alanine ligase: CR44_04095.
UDP-N-acetylmuramoyl-L-alanyl-D-glutamyl-6-carboxy-L-lysyl-D-alanyl-D-alanine <=> Undecaprenyl-diphospho-N-acetylmuramoyl-L-alanyl-D-glutamyl-meso-2,6-diaminopimeloyl-D-alanyl-D-alanine. UDP-N-acetylmuramoyl-L-alanyl-D-glutamyl-6-carboxy-L-lysyl-D-alanyl-D-alanine + di-trans,poly-cis-Undecaprenyl phosphate <=> UMP + Undecaprenyl-diphospho-N-acetylmuramoyl-L-alanyl-D-glutamyl-meso-2,6-diaminopimeloyl-D-alanyl-D-alanine (R05630, EC 2.7.8.13). Catalysed by phospho-N-acetylmuramoyl-pentapeptide-transferase: CR44_06695.
Undecaprenyl-diphospho-N-acetylmuramoyl-L-alanyl-D-glutamyl-meso-2,6-diaminopimeloyl-D-alanyl-D-alanine <=> Undecaprenyl-diphospho-N-acetylmuramoyl-(N-acetylglucosamine)-L-alanyl-D-glutamyl-meso-2,6-diaminopimeloyl-D-alanyl-D-alanine. Undecaprenyl-diphospho-N-acetylmuramoyl-L-alanyl-D-glutamyl-meso-2,6-diaminopimeloyl-D-alanyl-D-alanine + UDP-N-acetyl-alpha-D-glucosamine <=> Undecaprenyl-diphospho-N-acetylmuramoyl-(N-acetylglucosamine)-L-alanyl-D-glutamyl-meso-2,6-diaminopimeloyl-D-alanyl-D-alanine + UDP (R05032, EC 2.4.1.227). Catalysed by UDP-N-acetylglucosamine--N-acetylmuramyl-(pentapeptide) pyrophosphoryl-undecaprenol N-acetylglucosamine transferase: CR44_04280.
3-Indoleacetonitrile <=> Indole-3-acetate. 3-Indoleacetonitrile + 2 H2O <=> Indole-3-acetate + Ammonia (R03093, EC 3.5.5.1). Catalysed by nitrilase: CR44_03145.
3-Hydroxyanthranilate <=> Cinnavalininate. 2 3-Hydroxyanthranilate + 4 Oxygen <=> Cinnavalininate + 2 Superoxide + 2 Hydrogen peroxide + 2 H+ (R02670, EC 1.11.1.6). Catalysed by catalase: CR44_05280, CR44_08675.
Nicotinate D-ribonucleotide <=> Nicotinate D-ribonucleoside. Nicotinate D-ribonucleotide + H2O <=> Nicotinate D-ribonucleoside + Orthophosphate (R03346, EC 3.1.3.5). Catalysed by 5'/3'-nucleotidase: CR44_01670.
NAD+ <=> NADP+. ATP + NAD+ <=> ADP + NADP+ (R00104, EC 2.7.1.23). Catalysed by NAD+ kinase: pnk (CR44_05965).
dGDP <=> dGTP. dGTP + Pyruvate <=> dGDP + Phosphoenolpyruvate (R01858, EC 2.7.1.40). Catalysed by pyruvate kinase: CR44_03220.
dGDP <=> dGMP. ATP + dGMP <=> ADP + dGDP (R02090, EC 2.7.4.8). Catalysed by guanylate kinase: CR44_07085.
L-Alanine <=> D-Alanine (R00401, EC 5.1.1.1). Catalysed by alanine racemase: CR44_07805.
Formate <=> CO2. Formate + NAD+ <=> H+ + CO2 + NADH (R00519, EC 1.17.1.9). Catalysed by formate dehydrogenase major subunit: CR44_07605; formate dehydrogenase iron-sulfur subunit: CR44_07600; formate dehydrogenase subunit gamma: CR44_07320.
Indole <=> L-Tryptophan. L-Serine + Indole <=> L-Tryptophan + H2O (R00674, EC 4.2.1.20). Catalysed by tryptophan synthase alpha chain: CR44_01825; tryptophan synthase beta chain: CR44_01820.
O-Phospho-L-serine <=> L-Cysteine. O-Phospho-L-serine + Hydrogen sulfide <=> L-Cysteine + Orthophosphate (R07274, EC 2.5.1.47). Catalysed by cysteine synthase: CR44_04645.
dTTP <=> dTMP. dTTP + H2O <=> dTMP + Diphosphate (R11323, EC 3.6.1.-). Catalysed by nucleoside triphosphate pyrophosphatase: CR44_05130.
Thymidine <=> dTMP. dTMP + H2O <=> Thymidine + Orthophosphate (R01569, EC 3.1.3.5). Catalysed by 5'/3'-nucleotidase: CR44_01670.
7,8-Diaminononanoate <=> 8-Amino-7-(carboxyamino)nonanoate. 7,8-Diaminononanoate + CO2 <=> 8-Amino-7-(carboxyamino)nonanoate (R12933, EC 6.3.3.3). Catalysed by dethiobiotin synthetase: CR44_00455.
Biotin <=> Biotinyl-5'-AMP. ATP + Biotin <=> Diphosphate + Biotinyl-5'-AMP (R01074, EC 6.3.4.15). Catalysed by BirA family transcriptional regulator, biotin operon repressor / biotin---[acetyl-CoA-carboxylase] ligase: CR44_07565.
Biotinyl-5'-AMP <=> Holo-[carboxylase]. Biotinyl-5'-AMP + Apo-[carboxylase] <=> AMP + Holo-[carboxylase] (R05145, EC 6.3.4.15). Catalysed by BirA family transcriptional regulator, biotin operon repressor / biotin---[acetyl-CoA-carboxylase] ligase: CR44_07565.
HCO3- <=> CO2. HCO3- + H+ <=> CO2 + H2O (R10092, EC 4.2.1.1). Catalysed by carbonic anhydrase: CR44_08535.
Reduced FMN <=> Prenylated FMNH2. Dimethylallyl phosphate + Reduced FMN <=> Prenylated FMNH2 + Orthophosphate (R11225, EC 2.5.1.129). Catalysed by flavin prenyltransferase: CR44_08200.
Trimethylamine <=> Trimethylamine N-oxide. Trimethylamine + 2 Ferricytochrome c + H2O <=> Trimethylamine N-oxide + 2 Ferrocytochrome c + 2 H+ (R02560, EC 1.7.2.3). Catalysed by trimethylamine-N-oxide reductase (cytochrome c): CR44_02205, CR44_04040.
Molybdoenzyme molybdenum cofactor <=> Guanylyl molybdenum cofactor. Molybdoenzyme molybdenum cofactor + GTP <=> Guanylyl molybdenum cofactor + Diphosphate (R11581, EC 2.7.7.77). Catalysed by molybdenum cofactor guanylyltransferase: CR44_01040.
Acrylic acid <=> Propanoate (R13556, EC 1.3.-.-). Catalysed by acrylate reductase flavoprotein subunit: CR44_00720.
Propanoate <=> Propanoyl phosphate. ATP + Propanoate <=> ADP + Propanoyl phosphate (R01353, EC 2.7.2.1). Catalysed by acetate kinase: CR44_04100.
Agmatine <=> N-Carbamoylputrescine. Agmatine + H2O <=> N-Carbamoylputrescine + Ammonia (R01416, EC 3.5.3.12). Catalysed by agmatine deiminase: CR44_02725.
N-Carbamoylputrescine <=> Putrescine. N-Carbamoylputrescine + H2O <=> Putrescine + CO2 + Ammonia (R01152, EC 3.5.1.53). Catalysed by N-carbamoylputrescine amidase: CR44_02735.
Agmatine <=> N1-[(S)-3-amino-3-carboxypropyl]agmatine. N1-[(S)-3-amino-3-carboxypropyl]agmatine + NADP+ + H2O <=> Agmatine + L-Aspartate 4-semialdehyde + NADPH + H+ (R13291, EC 1.5.1.55). Catalysed by carboxyaminopropylagmatine dehydrogenase: CR44_01465.
N1-[(S)-3-amino-3-carboxypropyl]agmatine <=> N1-(3-Aminopropyl)agmatine. N1-[(S)-3-amino-3-carboxypropyl]agmatine <=> N1-(3-Aminopropyl)agmatine + CO2 (R13284, EC 4.1.1.127). Catalysed by carboxyaminopropylagmatine decarboxylase: CR44_01745.
L-Glutamate 5-semialdehyde <=> L-Glutamate. L-Glutamate 5-semialdehyde + NAD+ + H2O <=> L-Glutamate + NADH + H+ (R00245, EC 1.2.1.88). Catalysed by RHH-type transcriptional regulator, proline utilization regulon repressor / proline dehydrogenase / delta 1-pyrroline-5-carboxylate dehydrogenase: CR44_06145.
3'-Phosphoadenylyl sulfate <=> Adenylyl sulfate. 3'-Phosphoadenylyl sulfate + H2O <=> Adenylyl sulfate + Orthophosphate (R00508, EC 3.1.3.7). Catalysed by 3'(2'), 5'-bisphosphate nucleotidase: CR44_00955.
sn-Glycerol 3-phosphate <=> Glycerone phosphate. sn-Glycerol 3-phosphate + NAD+ <=> Glycerone phosphate + NADH + H+ (R00842, EC 1.1.1.94). Catalysed by glycerol-3-phosphate dehydrogenase (NAD(P)+): CR44_03890.
sn-Glycerol 3-phosphate <=> Glycerone phosphate. sn-Glycerol 3-phosphate + NADP+ <=> Glycerone phosphate + NADPH + H+ (R00844, EC 1.1.1.94). Catalysed by glycerol-3-phosphate dehydrogenase (NAD(P)+): CR44_03890.
sn-Glycerol 3-phosphate <=> 1-Acyl-sn-glycerol 3-phosphate. Acyl phosphate + sn-Glycerol 3-phosphate <=> 1-Acyl-sn-glycerol 3-phosphate + Orthophosphate (R12241, EC 2.3.1.275). Catalysed by acyl phosphate:glycerol-3-phosphate acyltransferase: CR44_01245.
1-Organyl-2-lyso-sn-glycero-3-phosphocholine <=> 1-Radyl-2-acyl-sn-glycero-3-phosphocholine. 1-Radyl-2-acyl-sn-glycero-3-phosphocholine + H2O <=> 1-Organyl-2-lyso-sn-glycero-3-phosphocholine + Carboxylate (R07387, EC 3.1.1.4). Catalysed by phospholipase A1/A2: CR44_01045.
1,2-Diacyl-sn-glycerol <=> Phosphatidate. ATP + 1,2-Diacyl-sn-glycerol <=> ADP + Phosphatidate (R02240, EC 2.7.1.107). Catalysed by diacylglycerol kinase (ATP): CR44_08475.
CDP-diacylglycerol <=> Phosphatidylglycerophosphate. CDP-diacylglycerol + sn-Glycerol 3-phosphate <=> CMP + Phosphatidylglycerophosphate (R01801, EC 2.7.8.5). Catalysed by CDP-diacylglycerol---glycerol-3-phosphate 3-phosphatidyltransferase: CR44_03925.
Phosphatidylglycerophosphate <=> Phosphatidylglycerol. Phosphatidylglycerophosphate + H2O <=> Phosphatidylglycerol + Orthophosphate (R02029, EC 3.1.3.27). Catalysed by phosphatidylglycerophosphatase A: CR44_02090.
D-Glucose 6-phosphate <=> D-Fructose 6-phosphate (R00771, EC 5.3.1.9). Catalysed by glucose-6-phosphate isomerase: CR44_00435.
Cys-Gly <=> Glycine + L-Cysteine. Cys-Gly + H2O <=> L-Cysteine + Glycine (R00899, EC 3.4.11.1, 3.4.13.-). Catalysed by leucyl aminopeptidase: CR44_05820; dipeptidase D: CR44_05355.
R-S-Cysteinylglycine <=> S-Substituted L-cysteine. R-S-Cysteinylglycine + H2O <=> S-Substituted L-cysteine + Glycine (R04951, EC 3.4.11.1, 3.4.13.-). Catalysed by leucyl aminopeptidase: CR44_05820; dipeptidase D: CR44_05355.
L-Fuculose 1-phosphate <=> Glycerone phosphate. L-Fuculose 1-phosphate <=> Glycerone phosphate + (S)-Lactaldehyde (R02262, EC 4.1.2.17). Catalysed by L-fuculose-phosphate aldolase: CR44_02920.
Nitroalkane <=> Nitrite. Ethylnitronate + Oxygen + Reduced FMN <=> Acetaldehyde + Nitrite + FMN + H2O (R00025, EC 1.13.12.16). Catalysed by nitronate monooxygenase: CR44_06005.
L-Asparagine <=> L-Aspartate. L-Asparagine + H2O <=> L-Aspartate + Ammonia (R00485, EC 3.5.1.1). Catalysed by L-asparaginase: ansB (CR44_05100).
Nitrile <=> Ammonia. Nitrile + 2 H2O <=> Carboxylate + Ammonia (R00540, EC 3.5.5.1). Catalysed by nitrilase: CR44_03145.
L-Asparagine <=> L-Aspartate. ATP + L-Aspartate + L-Glutamine + H2O <=> AMP + Diphosphate + L-Asparagine + L-Glutamate (R00578, EC 6.3.5.4). Catalysed by asparagine synthase (glutamine-hydrolysing): CR44_07925, CR44_07960.
ITP <=> IMP. ITP + H2O <=> IMP + Diphosphate (R00720, EC 3.6.1.66). Catalysed by XTP/dITP diphosphohydrolase: CR44_01415.
ITP <=> IDP. ATP + IDP <=> ADP + ITP (R00722, EC 2.7.4.6). Catalysed by nucleoside-diphosphate kinase: CR44_01210.
O-Acetyl-L-homoserine <=> L-Homocysteine. O-Acetyl-L-homoserine + Hydrogen sulfide <=> L-Homocysteine + Acetate (R01287, EC 2.5.1.49). Catalysed by O-acetylhomoserine (thiol)-lyase: CR44_04635.
Acyl-[acyl-carrier protein] <=> trans-2,3-Dehydroacyl-[acyl-carrier protein]. Acyl-[acyl-carrier protein] + NADP+ <=> trans-2,3-Dehydroacyl-[acyl-carrier protein] + NADPH + H+ (R01404, EC 1.3.1.10). Catalysed by enoyl-[acyl-carrier protein] reductase I: CR44_07035.
2-Dehydro-3-deoxy-D-xylonate <=> Pyruvate. 2-Dehydro-3-deoxy-D-xylonate <=> Pyruvate + Glycolaldehyde (R01782, EC 4.1.2.28). Catalysed by 2-dehydro-3-deoxy-D-pentonate aldolase: CR44_05305.
Deoxycytidine <=> dCMP. dCMP + H2O <=> Deoxycytidine + Orthophosphate (R01664, EC 3.1.3.5). Catalysed by 5'/3'-nucleotidase: CR44_01670.
(R)-S-Lactoylglutathione <=> (R)-Lactate. (R)-S-Lactoylglutathione + H2O <=> Glutathione + (R)-Lactate (R01736, EC 3.1.2.6). Catalysed by hydroxyacylglutathione hydrolase: CR44_05375.
O-Acetyl-L-homoserine <=> L-Homoserine. Acetyl-CoA + L-Homoserine <=> CoA + O-Acetyl-L-homoserine (R01776, EC 2.3.1.31). Catalysed by homoserine O-acetyltransferase/O-succinyltransferase: metX.
O-Acetyl-L-homoserine <=> L-Homocysteine. O-Acetyl-L-homoserine + Thiosulfate + Thioredoxin + H+ <=> L-Homocysteine + Sulfite + Thioredoxin disulfide + Acetate (R02026). Catalysed by O-acetylhomoserine (thiol)-lyase: CR44_04635.
(S)-Lactaldehyde <=> (S)-Lactate. (S)-Lactaldehyde + NAD+ + H2O <=> (S)-Lactate + NADH + H+ (R01446, EC 1.2.1.22). Catalysed by lactaldehyde dehydrogenase / glycolaldehyde dehydrogenase: CR44_00370.
Arachidonate <=> Phosphatidylcholine. Phosphatidylcholine + H2O <=> 1-Acyl-sn-glycero-3-phosphocholine + Arachidonate (R01317, EC 3.1.1.4). Catalysed by phospholipase A1/A2: CR44_01045.
Nicotinamide-beta-riboside <=> Nicotinamide D-ribonucleotide. Nicotinamide D-ribonucleotide + H2O <=> Nicotinamide-beta-riboside + Orthophosphate (R02323, EC 3.1.3.5). Catalysed by 5'/3'-nucleotidase: CR44_01670.
Nicotinamide D-ribonucleotide <=> NAD+. ATP + Nicotinamide D-ribonucleotide <=> Diphosphate + NAD+ (R00137, EC 2.7.7.18). Catalysed by nicotinate-nucleotide adenylyltransferase: CR44_07055.
Nicotinamide D-ribonucleotide <=> Nicotinamide. Nicotinamide D-ribonucleotide + Diphosphate <=> Nicotinamide + 5-Phospho-alpha-D-ribose 1-diphosphate (R01271, EC 2.4.2.12). Catalysed by nicotinamide phosphoribosyltransferase: CR44_00105.
Nicotinamide D-ribonucleotide <=> Nicotinate D-ribonucleotide. Nicotinamide D-ribonucleotide + H2O <=> Nicotinate D-ribonucleotide + Ammonia (R02322, EC 3.5.1.42). Catalysed by nicotinamide-nucleotide amidase: CR44_03105.
Deoxyuridine <=> dUMP. dUMP + H2O <=> Deoxyuridine + Orthophosphate (R02102, EC 3.1.3.5). Catalysed by 5'/3'-nucleotidase: CR44_01670.
beta-D-Fructose 6-phosphate <=> alpha-D-Glucose 6-phosphate. alpha-D-Glucose 6-phosphate <=> beta-D-Fructose 6-phosphate (R02740, EC 5.3.1.9). Catalysed by glucose-6-phosphate isomerase: CR44_00435.
3-Oxoacyl-[acyl-carrier protein] <=> (3R)-3-Hydroxyacyl-[acyl-carrier protein]. (3R)-3-Hydroxyacyl-[acyl-carrier protein] + NADP+ <=> 3-Oxoacyl-[acyl-carrier protein] + NADPH + H+ (R02767, EC 1.1.1.100). Catalysed by 3-oxoacyl-[acyl-carrier protein] reductase: CR44_06705.
(3R)-3-Hydroxyacyl-[acyl-carrier protein] <=> trans-2,3-Dehydroacyl-[acyl-carrier protein]. (3R)-3-Hydroxyacyl-[acyl-carrier protein] <=> trans-2,3-Dehydroacyl-[acyl-carrier protein] + H2O (R10208, EC 4.2.1.59). Catalysed by 3-hydroxyacyl-[acyl-carrier-protein] dehydratase: CR44_01615.
UDP-N-acetylmuramoyl-L-alanine <=> UDP-N-acetylmuramoyl-L-alanyl-D-glutamate. ATP + UDP-N-acetylmuramoyl-L-alanine + D-Glutamate <=> ADP + Orthophosphate + UDP-N-acetylmuramoyl-L-alanyl-D-glutamate (R02783, EC 6.3.2.9). Catalysed by UDP-N-acetylmuramoylalanine--D-glutamate ligase: murD (CR44_06690).
UDP-N-acetylmuramoyl-L-alanyl-gamma-D-glutamyl-L-lysine <=> UDPMurNAc(oyl-L-Ala-D-gamma-Glu-L-Lys-D-Ala-D-Ala). ATP + UDP-N-acetylmuramoyl-L-alanyl-gamma-D-glutamyl-L-lysine + D-Alanyl-D-alanine <=> ADP + Orthophosphate + UDPMurNAc(oyl-L-Ala-D-gamma-Glu-L-Lys-D-Ala-D-Ala) (R04573, EC 6.3.2.10). Catalysed by UDP-N-acetylmuramoyl-tripeptide--D-alanyl-D-alanine ligase: CR44_04095.
UDPMurNAc(oyl-L-Ala-D-gamma-Glu-L-Lys-D-Ala-D-Ala) <=> MurAc(oyl-L-Ala-D-gamma-Glu-L-Lys-D-Ala-D-Ala)-diphospho-undecaprenol. UDPMurNAc(oyl-L-Ala-D-gamma-Glu-L-Lys-D-Ala-D-Ala) + di-trans,poly-cis-Undecaprenyl phosphate <=> UMP + MurAc(oyl-L-Ala-D-gamma-Glu-L-Lys-D-Ala-D-Ala)-diphospho-undecaprenol (R05629, EC 2.7.8.13). Catalysed by phospho-N-acetylmuramoyl-pentapeptide-transferase: CR44_06695.
MurAc(oyl-L-Ala-D-gamma-Glu-L-Lys-D-Ala-D-Ala)-diphospho-undecaprenol <=> Undecaprenyl-diphospho-N-acetylmuramoyl-(N-acetylglucosamine)-L-alanyl-gamma-D-glutamyl-L-lysyl-D-alanyl-D-alanine. MurAc(oyl-L-Ala-D-gamma-Glu-L-Lys-D-Ala-D-Ala)-diphospho-undecaprenol + UDP-N-acetyl-alpha-D-glucosamine <=> Undecaprenyl-diphospho-N-acetylmuramoyl-(N-acetylglucosamine)-L-alanyl-gamma-D-glutamyl-L-lysyl-D-alanyl-D-alanine + UDP (R05662, EC 2.4.1.227). Catalysed by UDP-N-acetylglucosamine--N-acetylmuramyl-(pentapeptide) pyrophosphoryl-undecaprenol N-acetylglucosamine transferase: CR44_04280.
XTP <=> Xanthosine 5'-phosphate. XTP + H2O <=> Xanthosine 5'-phosphate + Diphosphate (R02720, EC 3.6.1.66). Catalysed by XTP/dITP diphosphohydrolase: CR44_01415.
Pantetheine <=> Pantetheine 4'-phosphate. ATP + Pantetheine <=> ADP + Pantetheine 4'-phosphate (R02971, EC 2.7.1.33). Catalysed by type III pantothenate kinase: CR44_05735.
UDP-N-acetylmuramoyl-L-alanine <=> UDP-N-acetylmuramate. ATP + UDP-N-acetylmuramate + L-Alanine <=> ADP + Orthophosphate + UDP-N-acetylmuramoyl-L-alanine (R03193, EC 6.3.2.8). Catalysed by UDP-N-acetylmuramate--alanine ligase: CR44_03150.
2-Carboxy-2,5-dihydro-5-oxofuran-2-acetate <=> 2-Oxo-2,3-dihydrofuran-5-acetate. 2-Carboxy-2,5-dihydro-5-oxofuran-2-acetate <=> 2-Oxo-2,3-dihydrofuran-5-acetate + CO2 (R03470, EC 4.1.1.44). Catalysed by 4-carboxymuconolactone decarboxylase: CR44_08805.
3'-AMP <=> Adenosine. 3'-AMP + H2O <=> Adenosine + Orthophosphate (R01562, EC 3.1.3.6). Catalysed by 5'/3'-nucleotidase: CR44_01670.
3'-UMP <=> Uridine. 3'-UMP + H2O <=> Uridine + Orthophosphate (R01877, EC 3.1.3.6). Catalysed by 5'/3'-nucleotidase: CR44_01670.
Carbamate <=> Carbamoyl phosphate. ATP + Carbamate <=> ADP + Carbamoyl phosphate (R01395, EC 6.3.5.5). Catalysed by carbamoyl-phosphate synthase large subunit: carB; carbamoyl-phosphate synthase small subunit: CR44_01925.
D-Allose 6-phosphate <=> D-Allulose 6-phosphate (R09030, EC 5.3.1.6). Catalysed by ribose 5-phosphate isomerase B: CR44_05840.
Hydrogen selenide <=> Selenophosphoric acid. ATP + Hydrogen selenide + H2O <=> AMP + Selenophosphoric acid + Orthophosphate (R03595, EC 2.7.9.3). Catalysed by selenide, water dikinase: CR44_01755.
Selenophosphoric acid <=> L-Selenocysteinyl-tRNA(Sec). L-Seryl-tRNA(Sec) + Selenophosphoric acid <=> L-Selenocysteinyl-tRNA(Sec) + Orthophosphate (R08219, EC 2.9.1.1). Catalysed by L-seryl-tRNA(Ser) seleniumtransferase: CR44_07630.
Linoleate <=> Phosphatidylcholine. Phosphatidylcholine + H2O <=> 1-Acyl-sn-glycero-3-phosphocholine + Linoleate (R07064, EC 3.1.1.4). Catalysed by phospholipase A1/A2: CR44_01045.
Glutaminyl-tRNA <=> L-Glutamyl-tRNA(Gln). Glutaminyl-tRNA + L-Glutamate + Orthophosphate + ADP <=> L-Glutamyl-tRNA(Gln) + L-Glutamine + ATP + H2O (R03905, EC 6.3.5.7). Catalysed by aspartyl-tRNA(Asn)/glutamyl-tRNA(Gln) amidotransferase subunit A: gatA (CR44_03125); aspartyl-tRNA(Asn)/glutamyl-tRNA(Gln) amidotransferase subunit B: gatB (CR44_03885); aspartyl-tRNA(Asn)/glutamyl-tRNA(Gln) amidotransferase subunit C: CR44_05715.
L-Glutamyl-tRNA(Gln) <=> L-Glutamate. ATP + L-Glutamate + tRNA(Gln) <=> AMP + Diphosphate + L-Glutamyl-tRNA(Gln) (R03651, EC 6.1.1.24). Catalysed by nondiscriminating glutamyl-tRNA synthetase: CR44_00565.
3'-CMP <=> Cytidine. 3'-CMP + H2O <=> Cytidine + Orthophosphate (R02370, EC 3.1.3.6). Catalysed by 5'/3'-nucleotidase: CR44_01670.
Selenohomocysteine <=> L-Selenomethionine. Selenohomocysteine + 5-Methyltetrahydropteroyltri-L-glutamate <=> L-Selenomethionine + Tetrahydropteroyltri-L-glutamate (R09365, EC 2.1.1.14). Catalysed by 5-methyltetrahydropteroyltriglutamate--homocysteine methyltransferase: CR44_04445.
L-Selenomethionine <=> Selenomethionyl-tRNA(Met). ATP + L-Selenomethionine + tRNA(Met) <=> AMP + Diphosphate + Selenomethionyl-tRNA(Met) (R04773, EC 6.1.1.10). Catalysed by methionyl-tRNA synthetase: CR44_04010.
Guanosine 3'-phosphate <=> Guanosine. Guanosine 3'-phosphate + H2O <=> Guanosine + Orthophosphate (R02148, EC 3.1.3.6). Catalysed by 5'/3'-nucleotidase: CR44_01670.
1-(1-Alkenyl)-sn-glycero-3-phosphoethanolamine <=> O-1-Alk-1-enyl-2-acyl-sn-glycero-3-phosphoethanolamine. O-1-Alk-1-enyl-2-acyl-sn-glycero-3-phosphoethanolamine + H2O <=> 1-(1-Alkenyl)-sn-glycero-3-phosphoethanolamine + Carboxylate (R07379, EC 3.1.1.4). Catalysed by phospholipase A1/A2: CR44_01045.
L-Allothreonine <=> L-2-Amino-3-oxobutanoic acid. L-Allothreonine + NADP+ <=> L-2-Amino-3-oxobutanoic acid + NADPH + H+ (R10851, EC 1.1.1.381). Catalysed by 3-hydroxy acid dehydrogenase / malonic semialdehyde reductase: CR44_04915.
(S)-2-Aminobutanoate <=> 2-Oxobutanoate. (S)-2-Aminobutanoate + 2-Oxoglutarate <=> 2-Oxobutanoate + L-Glutamate (R10991, EC 2.6.1.42). Catalysed by branched-chain amino acid aminotransferase: CR44_01560.
H. pylori KDO2-lipid IVA <=> Stearoyl-KDO2-lipid IVA. Octadecanoyl-[acyl-carrier protein] + H. pylori KDO2-lipid IVA <=> Stearoyl-KDO2-lipid IVA + Acyl-carrier protein (R12193, EC 2.3.1.-). Catalysed by Kdo2-lipid IVA lauroyltransferase/acyltransferase: CR44_06895.
Acyl-[acyl-carrier protein] <=> Acyl phosphate. Acyl-[acyl-carrier protein] + Orthophosphate <=> Acyl phosphate + Acyl-carrier protein (R12240, EC 2.3.1.274). Catalysed by phosphate acyltransferase: CR44_01225.
beta-L-Fucopyranose <=> L-Fucono-1,5-lactone. beta-L-Fucopyranose + NADP+ <=> L-Fucono-1,5-lactone + NADPH + H+ (R13105, EC 1.1.1.435). Catalysed by L-fucose dehydrogenase: CR44_05315.
Acyl-[acyl-carrier protein] + Malonyl-[acyl-carrier protein] <=> 3-Oxoacyl-[acyl-carrier protein] + CO2 + Acyl-carrier protein (R02768, EC 2.3.1.179). Catalysed by 3-oxoacyl-[acyl-carrier-protein] synthase II: CR44_06715.

[Other genes on the map]
CR44_01945: cbb3-type cytochrome c oxidase subunit I [K00404; EC 7.1.1.9]
CR44_01950: peptidase S13 [K00405]
CR44_01960: cytochrome Cbb3 [K00406]
CR44_01955: cytochrome C oxidase subunit III [K00407]
CR44_07140: ubiquinol cytochrome C oxidoreductase [K00411; EC 7.1.1.8]
CR44_07145: ubiquinol cytochrome C oxidoreductase [K00412]
CR44_07150: cytochrome C [K00413]
CR44_03870: ATP synthase F0F1 subunit A [K02108]
CR44_07545: ATP synthase F0F1 subunit B [K02109]
CR44_07550: ATP synthase F0F1 subunit B' [K02109]
CR44_06350: ATP synthase subunit C [K02110]
CR44_07535: ATP F0F1 synthase subunit alpha [K02111; EC 7.1.2.2, 7.2.2.1]
CR44_07525: ATP F0F1 synthase subunit beta [K02112; EC 7.1.2.2, 7.2.2.1]
CR44_07540: ATP synthase F0F1 subunit delta [K02113]
CR44_07520: ATP synthase F0F1 subunit epsilon [K02114]
CR44_07530: ATP synthase F0F1 subunit gamma [K02115]
CR44_06890: lipopolysaccharide heptosyltransferase [K02841; EC 2.4.99.23]
CR44_06950: ADP-heptose--LPS heptosyltransferase [K02843; EC 2.4.99.24]
CR44_07910: hypothetical protein [K02843; EC 2.4.99.24]
CR44_06945: glycosyl transferase family 1 [K02844; EC 2.4.1.-]
CR44_06905: heptosyltransferase [K02849; EC 2.4.99.25]
CR44_03525: penicillin-binding protein [K03587; EC 3.4.16.4]
CR44_05135: penicillin-binding protein [K05366; EC 2.4.99.28, 3.4.16.4]
CR44_05900: penicillin-binding protein [K05515; EC 3.4.16.4]
CR44_06975: cytochrome C [K08738]
CR44_06985: cytochrome C [K08738]
CR44_04660: fumarylacetoacetase [K29029; EC 5.3.2.2]

This pathway is Metabolic pathways - Campylobacter fetus subsp. testudinum pet-3.
KEGG pathway cfp01100

[Modules complete in this genome]
Valine/isoleucine biosynthesis, pyruvate => valine / 2-oxobutanoate => isoleucine (M00019)
Serine biosynthesis, glycerate-3P => serine (M00020)
Cysteine biosynthesis, serine => cysteine (M00021)
Shikimate pathway, phosphoenolpyruvate + erythrose-4P => chorismate (M00022)
Tryptophan biosynthesis, chorismate => tryptophan (M00023)
Histidine biosynthesis, PRPP => histidine (M00026)
Ornithine biosynthesis, glutamate => ornithine (M00028)
Adenine ribonucleotide biosynthesis, IMP => ADP,ATP (M00049)
Guanine ribonucleotide biosynthesis, IMP => GDP,GTP (M00050)
Pyrimidine ribonucleotide biosynthesis, UMP => UDP/UTP,CDP/CTP (M00052)
Cytochrome c oxidase, cbb3-type (M00156)
Deoxyribonucleotide biosynthesis, ADP/GDP/CDP/UDP => dATP/dGTP/dCTP/dUTP (M00053)
beta-Oxidation, acyl-CoA synthesis (M00086)
CMP-KDO biosynthesis, ribulose-5P => CMP-KDO (M00063)
ADP-LDmanHep biosynthesis, sedoheptulose-7P => ADP-LDmanHep (M00064)
NADH:quinone oxidoreductase, prokaryotes (M00144)
Citrate cycle, first carbon oxidation, oxaloacetate => 2-oxoglutarate (M00010)
Glycolysis, core module involving three-carbon compounds (M00002)
Gluconeogenesis, oxaloacetate => fructose-6P (M00003)
PRPP biosynthesis, ribose-5P => PRPP (M00005)
Pentose phosphate pathway, non-oxidative phase, fructose-6P => ribose-5P (M00007)
Proline biosynthesis, glutamate => proline (M00015)
Lysine biosynthesis, succinyl-DAP pathway, aspartate => lysine (M00016)
Threonine biosynthesis, aspartate => homoserine => threonine (M00018)
Coenzyme A biosynthesis, pantothenate => CoA (M00120)
Heme biosynthesis, plants and bacteria, glutamate => heme (M00121)
Biotin biosynthesis, pimeloyl-ACP/CoA => biotin (M00123)
Cytochrome bc1 complex respiratory unit (M00151)
Dissimilatory nitrate reduction, nitrate => ammonia (M00530)
Isoleucine biosynthesis, threonine => 2-oxobutanoate => isoleucine (M00570)
Pimeloyl-ACP biosynthesis, BioC-BioH pathway, malonyl-ACP => pimeloyl-ACP (M00572)
F-type ATPase, prokaryotes and chloroplasts (M00157)
Phosphate acetyltransferase-acetate kinase pathway, acetyl-CoA => acetate (M00579)
Leucine biosynthesis, 2-oxoisovalerate => 2-oxoisocaproate (M00432)
Fatty acid biosynthesis, initiation (M00082)
Fatty acid biosynthesis, elongation (M00083)
Pyruvate oxidation, pyruvate => acetyl-CoA (M00307)
Phosphatidylethanolamine (PE) biosynthesis, PA => PS => PE (M00093)
Arginine biosynthesis, ornithine => arginine (M00844)
Molybdenum cofactor biosynthesis, GTP => molybdenum cofactor (M00880)
Menaquinone biosynthesis, modified futalosine pathway (M00931)
Proline degradation, proline => glutamate (M00970)
UDP-GlcNAc biosynthesis, prokaryotes, Fru-6P => UDP-GlcNAc (M00909)
UDP-MurNAc biosynthesis, Fru-6P => UDP-MurNAc (M00995)
PreQ1 biosynthesis, GTP => 7-Aminomethyl-7-deazaguanine (M00988)
UDP-GlcA/GalA biosynthesis, UDP-Glc => UDP-GlcA => UDP-GalA (M00999)
UDP-BacNAc4NAc biosynthesis, UDP-GlcNAc => UDP-BacNAc4NAc (M01010)
